# Cardiolipin Biosynthesis CL(i-12:0/a-21:0/i-22:0/23:0) (SMP0424507)

Organism: Mus musculus
Category: Metabolite Pathway / Metabolic

## Summary
Cardiolipin (CL) is an important component of the inner mitochondrial membrane where it constitutes about 20% of the total lipid composition. It is essential for the optimal function of numerous enzymes that are involved in mitochondrial energy metabolism (Wikipedia). Cardiolipin biosynthesis occurs mainly in the mitochondria, but there also exists an alternative synthesis route for CDP-diacylglycerol that takes place in the endoplasmic reticulum. This second route may supplement this pathway. All membrane-localized enzymes are coloured dark green in the image. First, dihydroxyacetone phosphate (or glycerone phosphate) from glycolysis is used by the cytosolic enzyme glycerol-3-phosphate dehydrogenase [NAD(+)] to synthesize sn-glycerol 3-phosphate. Second, the mitochondrial outer membrane enzyme glycerol-3-phosphate acyltransferase esterifies an acyl-group to the sn-1 position of sn-glycerol 3-phosphate to form 1-acyl-sn-glycerol 3-phosphate (lysophosphatidic acid or LPA). Third, the enzyme 1-acyl-sn-glycerol-3-phosphate acyltransferase converts LPA into phosphatidic acid (PA or 1,2-diacyl-sn-glycerol 3-phosphate) by esterifying an acyl-group to the sn-2 position of the glycerol backbone. PA is then transferred to the inner mitochondrial membrane to continue cardiolipin synthesis. Fourth, magnesium-dependent phosphatidate cytidylyltransferase catalyzes the conversion of PA into CDP-diacylglycerol. Fifth, CDP-diacylglycerol--glycerol-3-phosphate 3-phosphatidyltransferase synthesizes phosphatidylglycerophosphate (PGP). Sixth, phosphatidylglycerophosphatase and protein-tyrosine phosphatase dephosphorylates PGP to form phosphatidylglycerol (PG). Last, cardiolipin synthase catalyzes the synthesis of cardiolipin by transferring a phosphatidyl group from a second CDP-diacylglycerol to PG. It requires a divalent metal cation cofactor.

## Proteins
Glycerol-3-phosphate dehydrogenase [NAD(+)], cytoplasmic (Gpd1, P13707); Glycerol-3-phosphate dehydrogenase [NAD(+)], cytoplasmic (Gpd1, Q5DTS5); 1-Acyl-sn-glycerol-3-phosphate acyltransferase epsilon (Agpat5, Q9D1E8); 1-acyl-sn-glycerol-3-phosphate acyltransferase epsilon (Agpat5, Q8CGN6); Phosphatidate cytidylyltransferase 2 (Cds2, Q99L43); Phosphatidate cytidylyltransferase 2 (Cds2, Q6NSU1); CDP-diacylglycerol--glycerol-3-phosphate 3-phosphatidyltransferase, mitochondrial (Pgs1, Q8BHF7); CDP-diacylglycerol--glycerol-3-phosphate 3-phosphatidyltransferase, mitochondrial (Pgs1, Q8R4R7); Phosphatidylglycerophosphatase and protein-tyrosine phosphatase 1 (Ptpmt1, Q66GT5); Phosphatidylglycerophosphatase and protein-tyrosine phosphatase 1 (Ptpmt1, Q9D622); Glycerol-3-phosphate acyltransferase; Cardiolipin synthase

## Genes in the diagram
Gpam, Crls1

## Metabolites
Anteisoheneicosanoyl-CoA; CDP-DG(i-12:0/a-21:0); Coenzyme A; Cytidine monophosphate; Cytidine triphosphate; Dihydroxyacetone phosphate; Glycerol 3-phosphate; Hydrogen Ion; Isododecanoyl-CoA; LysoPA(i-12:0/0:0); NAD; NADH; PA(i-12:0/a-21:0); PG(16:0/16:0); PGP(i-12:0/a-21:0); Phosphate; Pyrophosphate; Water

## Reactions among these elements
1. Dihydroxyacetone phosphate + NADH => Glycerol 3-phosphate + NAD; enzyme: Glycerol-3-phosphate dehydrogenase [NAD(+)], cytoplasmic (Gpd1)
2. Isododecanoyl-CoA + Glycerol 3-phosphate => Coenzyme A + LysoPA(i-12:0/0:0); enzyme: Glycerol-3-phosphate acyltransferase
3. LysoPA(i-12:0/0:0) + Anteisoheneicosanoyl-CoA => PA(i-12:0/a-21:0) + Coenzyme A; enzyme: 1-Acyl-sn-glycerol-3-phosphate acyltransferase epsilon
4. Cytidine triphosphate + PA(i-12:0/a-21:0) => Pyrophosphate + CDP-DG(i-12:0/a-21:0); enzyme: Phosphatidate cytidylyltransferase 2
5. CDP-DG(i-12:0/a-21:0) + Glycerol 3-phosphate => PGP(i-12:0/a-21:0) + Cytidine monophosphate; enzyme: CDP-diacylglycerol--glycerol-3-phosphate 3-phosphatidyltransferase, mitochondrial

## References
PMID 3027100, PMID 3755721, PMID 3015943, PMID 1721057, PMID 16682971, PMID 16141072